Tryptophan metabolism in Proteus mirabilis (strain HI4320)
Subsystem of Path2Models BMID000000141829, a genome-scale metabolic model of Proteus mirabilis (strain HI4320). It holds 6 reactions and 7 genes.
The model assigns no subsystems; reactions are grouped by the KEGG pathway of their KEGG reaction, so a group may be only a fragment of its pathway. Arrows are two-way because the pipeline did not curate directions.

1. (S)-3-Hydroxybutanoyl-CoA hydro-lyase, EC 4.2.1.-, 4.2.1.116, 4.2.1.17, 4.2.1.55
   H2O + crotonoyl-CoA(4-) ⇌ (S)-3-hydroxybutanoyl-CoA(4-)  (intracellular)
   Genes: fadJ or fadB or MetaCyc_GJIW_3634_MONOMER

2. (S)-3-Hydroxybutanoyl-CoA:NAD+ oxidoreductase, EC 1.1.1.157, 1.1.1.211, 1.1.1.35
   H(+) + NADH(2-) + acetoacetyl-CoA(4-) ⇌ (S)-3-hydroxybutanoyl-CoA(4-) + NAD(+)  (intracellular)
   Genes: fadJ or fadB

3. 2-oxoadipate dehydrogenase complex, EC 1.2.1.52, 1.2.4.2, 1.8.1.4, 2.3.1.61
   CoA + 2-oxoadipate(2-) + NAD(+) ⇌ NADH(2-) + CO(2) + glutaryl-CoA(5-)  (intracellular)
   Genes: sucA

4. 3-(indol-3-yl)pyruvate carboxy-lyase [(2-indol-3-yl)acetaldehyde-forming], EC 4.1.1.43, 4.1.1.74
   H(+) + 3-(indol-3-yl)pyruvate ⇌ CO(2) + indole-3-acetaldehyde  (intracellular)
   Genes: PMI_RS04150 or MetaCyc_GJIW_859_MONOMER

5. R02670, EC 1.11.1.21, 1.11.1.6
   2 H(+) + 2 hydrogen peroxide + 2 superoxide + Cinnavalininate ⇌ 2 3-hydroxyanthranilate + 4 dioxygen  (intracellular)
   Genes: PMI_RS08540

6. R04293
   H2O + quinolinate(2-) ⇌ cis,cis-2-amino-3-(3-oxoprop-1-enyl)but-2-enedioate  (intracellular)

Genes: fadJ, fadB, MetaCyc_GJIW_3634_MONOMER, PMI_RS08540, PMI_RS04150, MetaCyc_GJIW_859_MONOMER, sucA